One subsystem of EMBL GEMs Wigglesworthia glossinidia endosymbiont of Glossina morsitans morsitans Yale colony, a genome-scale metabolic model of Wigglesworthia glossinidia endosymbiont of Glossina morsitans morsitans Yale colony: 91 reactions and 23 genes.
The model file names no subsystems; reactions are grouped by the subsystem or pathway that their identifiers have in BiGG, VMH, KEGG or MetaCyc, so a group may be only a fragment of its pathway.

1. 3-oxoacyl-[acyl-carrier-protein] reductase (n-C4:0), EC 1.1.1.100
   Acetoacetyl-ACP + H+ + Nicotinamide adenine dinucleotide phosphate - reduced ⇌ (3R)-3-Hydroxyacyl-[acyl-carrier protein] + Nicotinamide adenine dinucleotide phosphate  (cytosol)
   Genes: WP_014353895.1

2. 3-hydroxyacyl-[acyl-carrier-protein] dehydratase (n-C4:0), EC 4.2.1.58
   (3R)-3-Hydroxyacyl-[acyl-carrier protein] → But-2-enoyl-[acyl-carrier protein] + H2O  (cytosol)
   Genes: WP_014354155.1 or WP_014354239.1

3. Enoyl-[acyl-carrier-protein] reductase (NADH) (n-C4:0), EC 2.3.1.-
   But-2-enoyl-[acyl-carrier protein] + H+ + Nicotinamide adenine dinucleotide - reduced → Butyryl-ACP (n-C4:0ACP) + Nicotinamide adenine dinucleotide  (cytosol)
   Genes: WP_014354176.1

4. 3-oxoacyl-[acyl-carrier-protein] synthase (n-C6:0), EC 2.3.1.86
   Butyryl-ACP (n-C4:0ACP) + H+ + Malonyl-[acyl-carrier protein] → 3-Oxohexanoyl-[acyl-carrier protein] + Acyl carrier protein + CO2  (cytosol)
   Genes: WP_014354129.1

5. 3-oxoacyl-[acyl-carrier-protein] reductase (n-C6:0), EC 2.3.1.86
   3-Oxohexanoyl-[acyl-carrier protein] + H+ + Nicotinamide adenine dinucleotide phosphate - reduced ⇌ (R)-3-Hydroxyhexanoyl-[acyl-carrier protein] + Nicotinamide adenine dinucleotide phosphate  (cytosol)
   Genes: WP_014353895.1

6. 3-hydroxyacyl-[acyl-carrier-protein] dehydratase (n-C6:0), EC 4.2.1.59
   (R)-3-Hydroxyhexanoyl-[acyl-carrier protein] → H2O + Trans-Hex-2-enoyl-[acyl-carrier protein]  (cytosol)
   Genes: WP_014354155.1 or WP_014354239.1

7. Enoyl-[acyl-carrier-protein] reductase (NADH) (n-C6:0), EC 2.3.1.-
   H+ + Nicotinamide adenine dinucleotide - reduced + Trans-Hex-2-enoyl-[acyl-carrier protein] → Hexanoyl-ACP (n-C6:0ACP) + Nicotinamide adenine dinucleotide  (cytosol)
   Genes: WP_014354176.1

8. 3-oxoacyl-[acyl-carrier-protein] synthase (n-C8:0), EC 2.3.1.86
   H+ + Hexanoyl-ACP (n-C6:0ACP) + Malonyl-[acyl-carrier protein] → 3-Oxooctanoyl-[acyl-carrier protein] + Acyl carrier protein + CO2  (cytosol)
   Genes: WP_014354129.1

9. 3-oxoacyl-[acyl-carrier-protein] reductase (n-C8:0), EC 2.3.1.86
   3-Oxooctanoyl-[acyl-carrier protein] + H+ + Nicotinamide adenine dinucleotide phosphate - reduced ⇌ (R)-3-Hydroxyoctanoyl-[acyl-carrier protein] + Nicotinamide adenine dinucleotide phosphate  (cytosol)
   Genes: WP_014353895.1

10. 3-hydroxyacyl-[acyl-carrier-protein] dehydratase (n-C8:0), EC 4.2.1.59
   (R)-3-Hydroxyoctanoyl-[acyl-carrier protein] → H2O + Trans-Oct-2-enoyl-[acyl-carrier protein]  (cytosol)
   Genes: WP_014354155.1 or WP_014354239.1

11. Enoyl-[acyl-carrier-protein] reductase (NADH) (n-C8:0), EC 2.3.1.-
   H+ + Nicotinamide adenine dinucleotide - reduced + Trans-Oct-2-enoyl-[acyl-carrier protein] → Nicotinamide adenine dinucleotide + Octanoyl-ACP (n-C8:0ACP)  (cytosol)
   Genes: WP_014354176.1

12. 3-oxoacyl-[acyl-carrier-protein] synthase (n-C10:0), EC 2.3.1.86
   H+ + Malonyl-[acyl-carrier protein] + Octanoyl-ACP (n-C8:0ACP) → 3-Oxodecanoyl-[acyl-carrier protein] + Acyl carrier protein + CO2  (cytosol)
   Genes: WP_014354129.1

13. 3-oxoacyl-[acyl-carrier-protein] reductase (n-C10:0), EC 2.3.1.86
   3-Oxodecanoyl-[acyl-carrier protein] + H+ + Nicotinamide adenine dinucleotide phosphate - reduced ⇌ (R)-3-Hydroxydecanoyl-[acyl-carrier protein] + Nicotinamide adenine dinucleotide phosphate  (cytosol)
   Genes: WP_014353895.1

14. 3-hydroxyacyl-[acyl-carrier-protein] dehydratase (n-C10:0), EC 4.2.1.59
   (R)-3-Hydroxydecanoyl-[acyl-carrier protein] → H2O + Trans-Dec-2-enoyl-[acyl-carrier protein]  (cytosol)
   Genes: WP_014354155.1 or WP_014354239.1

15. Enoyl-[acyl-carrier-protein] reductase (NADH) (n-C10:0), EC 2.3.1.-
   H+ + Nicotinamide adenine dinucleotide - reduced + Trans-Dec-2-enoyl-[acyl-carrier protein] → Decanoyl-ACP (n-C10:0ACP) + Nicotinamide adenine dinucleotide  (cytosol)
   Genes: WP_014354176.1

16. 3-oxoacyl-[acyl-carrier-protein] synthase (n-C12:0), EC 2.3.1.86
   Decanoyl-ACP (n-C10:0ACP) + H+ + Malonyl-[acyl-carrier protein] → 3-Oxododecanoyl-[acyl-carrier protein] + Acyl carrier protein + CO2  (cytosol)
   Genes: WP_014354129.1

17. 3-oxoacyl-[acyl-carrier-protein] reductase (n-C12:0), EC 2.3.1.86
   3-Oxododecanoyl-[acyl-carrier protein] + H+ + Nicotinamide adenine dinucleotide phosphate - reduced ⇌ (R)-3-Hydroxydodecanoyl-[acyl-carrier protein] + Nicotinamide adenine dinucleotide phosphate  (cytosol)
   Genes: WP_014353895.1

18. 3-hydroxyacyl-[acyl-carrier-protein] dehydratase (n-C12:0), EC 4.2.1.59
   (R)-3-Hydroxydodecanoyl-[acyl-carrier protein] → H2O + Trans-Dodec-2-enoyl-[acyl-carrier protein]  (cytosol)
   Genes: WP_014354155.1 or WP_014354239.1

19. Enoyl-[acyl-carrier-protein] reductase (NADH) (n-C12:0), EC 2.3.1.-
   H+ + Nicotinamide adenine dinucleotide - reduced + Trans-Dodec-2-enoyl-[acyl-carrier protein] → Dodecanoyl-ACP (n-C12:0ACP) + Nicotinamide adenine dinucleotide  (cytosol)
   Genes: WP_014354176.1

20. 3-oxoacyl-[acyl-carrier-protein] synthase (n-C14:0), EC 2.3.1.86
   Dodecanoyl-ACP (n-C12:0ACP) + H+ + Malonyl-[acyl-carrier protein] → 3-Oxotetradecanoyl-[acyl-carrier protein] + Acyl carrier protein + CO2  (cytosol)
   Genes: WP_014354129.1

21. 3-oxoacyl-[acyl-carrier-protein] reductase (n-C14:0), EC 2.3.1.86
   3-Oxotetradecanoyl-[acyl-carrier protein] + H+ + Nicotinamide adenine dinucleotide phosphate - reduced ⇌ (R)-3-Hydroxytetradecanoyl-[acyl-carrier protein] + Nicotinamide adenine dinucleotide phosphate  (cytosol)
   Genes: WP_014353895.1

22. 3-hydroxyacyl-[acyl-carrier-protein] dehydratase (n-C14:0), EC 4.2.1.59
   (R)-3-Hydroxytetradecanoyl-[acyl-carrier protein] → H2O + Trans-Tetradec-2-enoyl-[acyl-carrier protein]  (cytosol)
   Genes: WP_014354155.1 or WP_014354239.1

23. Enoyl-[acyl-carrier-protein] reductase (NADH) (n-C14:0), EC 2.3.1.-
   H+ + Nicotinamide adenine dinucleotide - reduced + Trans-Tetradec-2-enoyl-[acyl-carrier protein] → Myristoyl-ACP (n-C14:0ACP) + Nicotinamide adenine dinucleotide  (cytosol)
   Genes: WP_014354176.1

24. 3-oxoacyl-[acyl-carrier-protein] synthase (n-C16:0), EC 2.3.1.86
   H+ + Malonyl-[acyl-carrier protein] + Myristoyl-ACP (n-C14:0ACP) → 3-Oxohexadecanoyl-[acyl-carrier protein] + Acyl carrier protein + CO2  (cytosol)
   Genes: WP_014354129.1

25. 3-oxoacyl-[acyl-carrier-protein] reductase (n-C16:0), EC 2.3.1.86
   3-Oxohexadecanoyl-[acyl-carrier protein] + H+ + Nicotinamide adenine dinucleotide phosphate - reduced ⇌ R-3-hydroxypalmitoyl-[acyl-carrier protein] + Nicotinamide adenine dinucleotide phosphate  (cytosol)
   Genes: WP_014353895.1

26. 3-hydroxyacyl-[acyl-carrier-protein] dehydratase (n-C16:0), EC 4.2.1.59
   R-3-hydroxypalmitoyl-[acyl-carrier protein] → H2O + Trans-Hexadec-2-enoyl-[acyl-carrier protein]  (cytosol)
   Genes: WP_014354155.1 or WP_014354239.1

27. Enoyl-[acyl-carrier-protein] reductase (NADH) (n-C16:0), EC 1.3.1.9
   H+ + Nicotinamide adenine dinucleotide - reduced + Trans-Hexadec-2-enoyl-[acyl-carrier protein] → Nicotinamide adenine dinucleotide + Palmitoyl-ACP (n-C16:0ACP)  (cytosol)
   Genes: WP_014354176.1

28. 3-oxoacyl-[acyl-carrier-protein] synthase (n-C18:0), EC 2.3.1.41
   H+ + Malonyl-[acyl-carrier protein] + Palmitoyl-ACP (n-C16:0ACP) → 3-Oxooctadecanoyl-[acyl-carrier protein] + Acyl carrier protein + CO2  (cytosol)
   Genes: WP_014354129.1

29. 3-oxoacyl-[acyl-carrier-protein] reductase (n-C18:0), EC 1.1.1.100
   3-Oxooctadecanoyl-[acyl-carrier protein] + H+ + Nicotinamide adenine dinucleotide phosphate - reduced ⇌ (R)-3-Hydroxyoctadecanoyl-[acyl-carrier protein] + Nicotinamide adenine dinucleotide phosphate  (cytosol)
   Genes: WP_014353895.1

30. 3-hydroxyacyl-[acyl-carrier-protein] dehydratase (n-C18:0), EC 4.2.1.61
   (R)-3-Hydroxyoctadecanoyl-[acyl-carrier protein] → H2O + Trans-octadec-2-enoyl-[acyl-carrier protein]  (cytosol)
   Genes: WP_014354155.1 or WP_014354239.1

31. Enoyl-[acyl-carrier-protein] reductase (NADH) (n-C18:0), EC 1.3.1.9
   H+ + Nicotinamide adenine dinucleotide - reduced + Trans-octadec-2-enoyl-[acyl-carrier protein] → Nicotinamide adenine dinucleotide + Octadecanoyl-ACP (n-C18:0ACP)  (cytosol)
   Genes: WP_014354176.1

32. Enoyl-[acyl-carrier-protein] reductase (NADPH) (n-C18:0), EC 1.3.1.10
   H+ + Nicotinamide adenine dinucleotide phosphate - reduced + Trans-octadec-2-enoyl-[acyl-carrier protein] → Nicotinamide adenine dinucleotide phosphate + Octadecanoyl-ACP (n-C18:0ACP)  (cytosol)
   Genes: WP_014354176.1

33. Acyl-[acyl-carrier-protein] synthetase (n-C14:0), EC 6.2.1.20
   Acyl carrier protein + ATP + Tetradecanoate (n-C14:0) → AMP + Myristoyl-ACP (n-C14:0ACP) + Diphosphate  (cytosol)

34. Acyl-[acyl-carrier-protein] synthetase  (n-C14:1), EC 6.2.1.20
   Acyl carrier protein + ATP + Tetradecenoate (n-C14:1) → AMP + Diphosphate + Cis-tetradec-7-enoyl-[acyl-carrier protein] (n-C14:1)  (cytosol)

35. 3-oxoacyl-[acyl-carrier-protein] synthase (n-C16:1), EC 2.3.1.41
   H+ + Malonyl-[acyl-carrier protein] + Cis-tetradec-7-enoyl-[acyl-carrier protein] (n-C14:1) → 3-oxo-cis-palm-9-eoyl-[acyl-carrier protein] + Acyl carrier protein + CO2  (cytosol)
   Genes: WP_014354129.1

36. 3-oxoacyl-[acyl-carrier-protein] reductase (n-C16:1), EC 1.1.1.100
   3-oxo-cis-palm-9-eoyl-[acyl-carrier protein] + H+ + Nicotinamide adenine dinucleotide phosphate - reduced → (R)-3-hydroxy-cis-palm-9-eoyl-[acyl-carrier protein] + Nicotinamide adenine dinucleotide phosphate  (cytosol)
   Genes: WP_014353895.1

37. 3-hydroxyacyl-[acyl-carrier-protein] dehydratase (n-C16:1), EC 4.2.1.61
   (R)-3-hydroxy-cis-palm-9-eoyl-[acyl-carrier protein] → H2O + Trans-3-cis-9-palmitoleoyl-[acyl-carrier protein]  (cytosol)
   Genes: WP_014354155.1 or WP_014354239.1

38. Enoyl-[acyl-carrier-protein] reductase (NADH) (n-C16:1), EC 1.3.1.9
   H+ + Nicotinamide adenine dinucleotide - reduced + Trans-3-cis-9-palmitoleoyl-[acyl-carrier protein] → Cis-hexadec-9-enoyl-[acyl-carrier protein] (n-C16:1) + Nicotinamide adenine dinucleotide  (cytosol)
   Genes: WP_014354176.1

39. 3-oxoacyl-[acyl-carrier-protein] synthase (n-C18:1), EC 2.3.1.179
   H+ + Cis-hexadec-9-enoyl-[acyl-carrier protein] (n-C16:1) + Malonyl-[acyl-carrier protein] → 3-oxo-cis-vacc-11-enoyl-[acyl-carrier protein] + Acyl carrier protein + CO2  (cytosol)

40. 3-oxoacyl-[acyl-carrier-protein] reductase (n-C18:1), EC 1.1.1.100
   3-oxo-cis-vacc-11-enoyl-[acyl-carrier protein] + H+ + Nicotinamide adenine dinucleotide phosphate - reduced → (R)-3-hydroxy-cis-vacc-11-enoyl-[acyl-carrier protein] + Nicotinamide adenine dinucleotide phosphate  (cytosol)
   Genes: WP_014353895.1

41. 3-hydroxyacyl-[acyl-carrier-protein] dehydratase (n-C18:1), EC 4.2.1.61
   (R)-3-hydroxy-cis-vacc-11-enoyl-[acyl-carrier protein] → H2O + Trans-3-cis-11-vacceoyl-[acyl-carrier protein]  (cytosol)
   Genes: WP_014354155.1 or WP_014354239.1

42. Enoyl-[acyl-carrier-protein] reductase (NADH) (n-C18:1), EC 1.3.1.9
   H+ + Nicotinamide adenine dinucleotide - reduced + Trans-3-cis-11-vacceoyl-[acyl-carrier protein] → Nicotinamide adenine dinucleotide + Cis-octadec-11-enoyl-[acyl-carrier protein] (n-C18:1)  (cytosol)
   Genes: WP_014354176.1

43. Enoyl-[acyl-carrier-protein] reductase (NADPH) (n-C18:1), EC 1.3.1.10
   H+ + Nicotinamide adenine dinucleotide phosphate - reduced + Trans-3-cis-11-vacceoyl-[acyl-carrier protein] → Nicotinamide adenine dinucleotide phosphate + Cis-octadec-11-enoyl-[acyl-carrier protein] (n-C18:1)  (cytosol)
   Genes: WP_014354176.1

44. Acyl-[acyl-carrier-protein] synthetase  (n-C16:0), EC 6.2.1.20
   Acyl carrier protein + ATP + Hexadecanoate (n-C16:0) → AMP + Palmitoyl-ACP (n-C16:0ACP) + Diphosphate  (cytosol)

45. Acyl-[acyl-carrier-protein] synthetase  (n-C16:1)
   Acyl carrier protein + ATP + Hexadecenoate (n-C16:1) → AMP + Cis-hexadec-9-enoyl-[acyl-carrier protein] (n-C16:1) + Diphosphate  (cytosol)

46. Acyl-[acyl-carrier-protein] synthetase  (n-C18:1)
   Acyl carrier protein + ATP + Octadecenoate (n-C18:1) → AMP + Cis-octadec-11-enoyl-[acyl-carrier protein] (n-C18:1) + Diphosphate  (cytosol)

47. Acyl-[acyl-carrier-protein] synthetase  (n-C12:0), EC 6.2.1.
   Acyl carrier protein + ATP + Dodecanoate (n-C12:0) → AMP + Dodecanoyl-ACP (n-C12:0ACP) + Diphosphate  (cytosol)

48. Enoyl-[acyl-carrier-protein] reductase (NADPH) (n-C16:1), EC 1.3.1.10
   H+ + Nicotinamide adenine dinucleotide phosphate - reduced + Trans-3-cis-9-palmitoleoyl-[acyl-carrier protein] → Cis-hexadec-9-enoyl-[acyl-carrier protein] (n-C16:1) + Nicotinamide adenine dinucleotide phosphate  (cytosol)
   Genes: WP_014354176.1

49. Enoyl-[acyl-carrier-protein] reductase (NADPH) (n-C16:0), EC 1.3.1.10
   H+ + Nicotinamide adenine dinucleotide phosphate - reduced + Trans-Hexadec-2-enoyl-[acyl-carrier protein] → Nicotinamide adenine dinucleotide phosphate + Palmitoyl-ACP (n-C16:0ACP)  (cytosol)
   Genes: WP_014354176.1

50. Enoyl-[acyl-carrier-protein] reductase (NADPH) (n-C14:0), EC 2.3.1.86
   H+ + Nicotinamide adenine dinucleotide phosphate - reduced + Trans-Tetradec-2-enoyl-[acyl-carrier protein] → Myristoyl-ACP (n-C14:0ACP) + Nicotinamide adenine dinucleotide phosphate  (cytosol)
   Genes: WP_014354176.1

51. Enoyl-[acyl-carrier-protein] reductase (NADPH) (n-C12:0), EC 2.3.1.86
   H+ + Nicotinamide adenine dinucleotide phosphate - reduced + Trans-Dodec-2-enoyl-[acyl-carrier protein] → Dodecanoyl-ACP (n-C12:0ACP) + Nicotinamide adenine dinucleotide phosphate  (cytosol)
   Genes: WP_014354176.1

52. Enoyl-[acyl-carrier-protein] reductase (NADPH) (n-C10:0), EC 2.3.1.86
   H+ + Nicotinamide adenine dinucleotide phosphate - reduced + Trans-Dec-2-enoyl-[acyl-carrier protein] → Decanoyl-ACP (n-C10:0ACP) + Nicotinamide adenine dinucleotide phosphate  (cytosol)
   Genes: WP_014354176.1

53. Trans-2-decenoyl-ACP isomerase
   Trans-Dec-2-enoyl-[acyl-carrier protein] ⇌ Cis-dec-3-enoyl-[acyl-carrier protein] (n-C10:1)  (cytosol)
   Genes: WP_014354239.1

54. 3-oxoacyl-[acyl-carrier-protein] synthase (n-C12:1), EC 2.3.1.41
   Cis-dec-3-enoyl-[acyl-carrier protein] (n-C10:1) + H+ + Malonyl-[acyl-carrier protein] → 3-oxo-cis-dodec-5-enoyl-[acyl-carrier protein] + Acyl carrier protein + CO2  (cytosol)
   Genes: WP_014354129.1

55. 3-oxoacyl-[acyl-carrier-protein] reductase (n-C12:1), EC 1.1.1.100
   3-oxo-cis-dodec-5-enoyl-[acyl-carrier protein] + H+ + Nicotinamide adenine dinucleotide phosphate - reduced → (R)-3-hydroxy-cis-dodec-5-enoyl-[acyl-carrier protein] + Nicotinamide adenine dinucleotide phosphate  (cytosol)
   Genes: WP_014353895.1

56. 3-hydroxyacyl-[acyl-carrier-protein] dehydratase (n-C12:1), EC 4.2.1.61
   (R)-3-hydroxy-cis-dodec-5-enoyl-[acyl-carrier protein] → H2O + Trans-3-cis-5-dodecenoyl-[acyl-carrier protein]  (cytosol)
   Genes: WP_014354155.1 or WP_014354239.1

57. Enoyl-[acyl-carrier-protein] reductase (NADH) (n-C12:1), EC 1.3.1.9
   H+ + Nicotinamide adenine dinucleotide - reduced + Trans-3-cis-5-dodecenoyl-[acyl-carrier protein] → Cis-dodec-5-enoyl-[acyl-carrier protein] (n-C12:1) + Nicotinamide adenine dinucleotide  (cytosol)
   Genes: WP_014354176.1

58. 3-oxoacyl-[acyl-carrier-protein] synthase (n-C14:1), EC 2.3.1.41
   Cis-dodec-5-enoyl-[acyl-carrier protein] (n-C12:1) + H+ + Malonyl-[acyl-carrier protein] → 3-oxo-cis-myristol-7-eoyl-[acyl-carrier protein] + Acyl carrier protein + CO2  (cytosol)
   Genes: WP_014354129.1

59. 3-oxoacyl-[acyl-carrier-protein] reductase (n-C14:1), EC 1.1.1.100
   3-oxo-cis-myristol-7-eoyl-[acyl-carrier protein] + H+ + Nicotinamide adenine dinucleotide phosphate - reduced → (R)-3-hydroxy-cis-myristol-7-eoyl-[acyl-carrier protein] + Nicotinamide adenine dinucleotide phosphate  (cytosol)
   Genes: WP_014353895.1

60. 3-hydroxyacyl-[acyl-carrier-protein] dehydratase (n-C14:1), EC 4.2.1.61
   (R)-3-hydroxy-cis-myristol-7-eoyl-[acyl-carrier protein] → H2O + Trans-3-cis-7-myristoleoyl-[acyl-carrier protein]  (cytosol)
   Genes: WP_014354155.1 or WP_014354239.1

61. Enoyl-[acyl-carrier-protein] reductase (NADH) (n-C14:1), EC 1.3.1.9
   H+ + Nicotinamide adenine dinucleotide - reduced + Trans-3-cis-7-myristoleoyl-[acyl-carrier protein] → Nicotinamide adenine dinucleotide + Cis-tetradec-7-enoyl-[acyl-carrier protein] (n-C14:1)  (cytosol)
   Genes: WP_014354176.1

62. Enoyl-[acyl-carrier-protein] reductase (NADPH) (n-C14:1), EC 1.3.1.10
   H+ + Nicotinamide adenine dinucleotide phosphate - reduced + Trans-3-cis-7-myristoleoyl-[acyl-carrier protein] → Nicotinamide adenine dinucleotide phosphate + Cis-tetradec-7-enoyl-[acyl-carrier protein] (n-C14:1)  (cytosol)
   Genes: WP_014354176.1

63. Enoyl-[acyl-carrier-protein] reductase (NADPH) (n-C12:1), EC 1.3.1.10
   H+ + Nicotinamide adenine dinucleotide phosphate - reduced + Trans-3-cis-5-dodecenoyl-[acyl-carrier protein] → Cis-dodec-5-enoyl-[acyl-carrier protein] (n-C12:1) + Nicotinamide adenine dinucleotide phosphate  (cytosol)
   Genes: WP_014354176.1

64. Enoyl-[acyl-carrier-protein] reductase (NADPH) (n-C8:0), EC 2.3.1.86
   H+ + Nicotinamide adenine dinucleotide phosphate - reduced + Trans-Oct-2-enoyl-[acyl-carrier protein] → Nicotinamide adenine dinucleotide phosphate + Octanoyl-ACP (n-C8:0ACP)  (cytosol)
   Genes: WP_014354176.1

65. Enoyl-[acyl-carrier-protein] reductase (NADPH) (n-C6:0), EC 2.3.1.86
   H+ + Nicotinamide adenine dinucleotide phosphate - reduced + Trans-Hex-2-enoyl-[acyl-carrier protein] → Hexanoyl-ACP (n-C6:0ACP) + Nicotinamide adenine dinucleotide phosphate  (cytosol)
   Genes: WP_014354176.1

66. Enoyl-[acyl-carrier-protein] reductase (NADPH) (n-C4:0), EC 2.3.1.86
   But-2-enoyl-[acyl-carrier protein] + H+ + Nicotinamide adenine dinucleotide phosphate - reduced → Butyryl-ACP (n-C4:0ACP) + Nicotinamide adenine dinucleotide phosphate  (cytosol)
   Genes: WP_014354176.1

67. D-alanine-D-alanine ligase (reversible), EC 6.3.2.4
   2 D-Alanine + ATP ⇌ ADP + D-Alanyl-D-alanine + H+ + Phosphate  (cytosol)
   Genes: WP_014354322.1

68. UDP-N-acetylmuramoyl-L-alanyl-D-glutamyl-meso-2,6-diaminopimeloyl-D-alanyl-D-alanine synthetase, EC 6.3.2.10
   D-Alanyl-D-alanine + ATP + UDP-N-acetylmuramoyl-L-alanyl-D-gamma-glutamyl-meso-2,6-diaminopimelate → ADP + H+ + Phosphate + UDP-N-acetylmuramoyl-L-alanyl-D-glutamyl-meso-2,6-diaminopimeloyl-D-alanyl-D-alanine  (cytosol)
   Genes: WP_014354328.1

69. Phospho-N-acetylmuramoyl-pentapeptide-transferase (meso-2,6-diaminopimelate), EC 2.7.8.13
   Undecaprenyl phosphate + UDP-N-acetylmuramoyl-L-alanyl-D-glutamyl-meso-2,6-diaminopimeloyl-D-alanyl-D-alanine → Undecaprenyl-diphospho-N-acetylmuramoyl-L-alanyl-D-glutamyl-meso-2,6-diaminopimeloyl-D-alanyl-D-alanine + UMP  (cytosol)
   Genes: WP_014354329.1

70. UDP-N-acetylglucosamine-N-acetylmuramyl-(pentapeptide)pyrophosphoryl-undecaprenol N-acetylglucosamine transferase, EC 2.4.1.227
   UDP-N-acetyl-D-glucosamine + Undecaprenyl-diphospho-N-acetylmuramoyl-L-alanyl-D-glutamyl-meso-2,6-diaminopimeloyl-D-alanyl-D-alanine → H+ + Undecaprenyl-diphospho-N-acetylmuramoyl-(N-acetylglucosamine)-L-ala-D-glu-meso-2,6-diaminopimeloyl-D-ala-D-ala + UDP  (cytosol)
   Genes: WP_014354332.1

71. Fatty-acid-CoA ligase (tetradecenoate transport via vectoral Co-A coupling)
   ATP [cytosol] + Coenzyme A [cytosol] + H+ [periplasm] + Tetradecenoate (n-C14:1) [periplasm] → AMP [cytosol] + H+ [cytosol] + Diphosphate [cytosol] + Tetradecenoyl-CoA (n-C14:1CoA) [cytosol]

72. Fatty-acid-CoA thioesterase (tetradecenoate)
   H2O + Tetradecenoyl-CoA (n-C14:1CoA) → Coenzyme A + H+ + Tetradecenoate (n-C14:1)  (cytosol)

73. Fatty-acid-CoA ligase (hexadecenoate transport via vectoral Co-A coupling)
   ATP [cytosol] + Coenzyme A [cytosol] + H+ [periplasm] + Hexadecenoate (n-C16:1) [periplasm] → AMP [cytosol] + H+ [cytosol] + Hexadecenoyl-CoA (n-C16:1CoA) [cytosol] + Diphosphate [cytosol]

74. Fatty-acid-CoA thioesterase (hexadecenoate)
   H2O + Hexadecenoyl-CoA (n-C16:1CoA) → Coenzyme A + H+ + Hexadecenoate (n-C16:1)  (cytosol)

75. Glucosamine-1-phosphate N-acetyltransferase, EC 2.3.1.157
   Acetyl-CoA + D-Glucosamine 1-phosphate → N-Acetyl-D-glucosamine 1-phosphate + Coenzyme A + H+  (cytosol)
   Genes: WP_014353811.1

76. UDP-N-acetylglucosamine diphosphorylase, EC 2.7.7.23
   N-Acetyl-D-glucosamine 1-phosphate + H+ + UTP → Diphosphate + UDP-N-acetyl-D-glucosamine  (cytosol)
   Genes: WP_014353811.1

77. UDP-N-acetylglucosamine 1-carboxyvinyltransferase, EC 2.5.1.7
   Phosphoenolpyruvate + UDP-N-acetyl-D-glucosamine → Phosphate + UDP-N-acetyl-3-O-(1-carboxyvinyl)-D-glucosamine  (cytosol)
   Genes: WP_014354208.1

78. UDP-N-acetylenolpyruvoylglucosamine reductase, EC 1.3.1.98
   H+ + Nicotinamide adenine dinucleotide phosphate - reduced + UDP-N-acetyl-3-O-(1-carboxyvinyl)-D-glucosamine → Nicotinamide adenine dinucleotide phosphate + UDP-N-acetylmuramate  (cytosol)
   Genes: WP_041944107.1

79. UDP-N-acetylmuramoyl-L-alanine synthetase, EC 6.3.2.8
   L-Alanine + ATP + UDP-N-acetylmuramate → ADP + H+ + Phosphate + UDP-N-acetylmuramoyl-L-alanine  (cytosol)
   Genes: WP_014354333.1

80. UDP-N-acetylmuramoyl-L-alanyl-D-glutamate synthetase, EC 6.3.2.9
   ATP + D-Glutamate + UDP-N-acetylmuramoyl-L-alanine → ADP + H+ + Phosphate + UDP-N-acetylmuramoyl-L-alanyl-D-glutamate  (cytosol)
   Genes: WP_014354330.1

81. UDP-N-acetylmuramoyl-L-alanyl-D-glutamyl-meso-2,6-diaminopimelate synthetase, EC 6.3.2.13
   Meso-2,6-Diaminoheptanedioate + ATP + UDP-N-acetylmuramoyl-L-alanyl-D-glutamate → ADP + H+ + Phosphate + UDP-N-acetylmuramoyl-L-alanyl-D-gamma-glutamyl-meso-2,6-diaminopimelate  (cytosol)
   Genes: WP_014354327.1

82. UTP-glucose-1-phosphate uridylyltransferase (irreversible), EC 2.7.7.9
   D-Glucose 1-phosphate + H+ + UTP → Diphosphate + UDPglucose  (cytosol)
   Genes: WP_014354168.1

83. UDPglucose 6-dehydrogenase, EC 1.1.1.22
   H2O + 2 Nicotinamide adenine dinucleotide + UDPglucose → 3 H+ + 2 Nicotinamide adenine dinucleotide - reduced + UDP-D-glucuronate  (cytosol)
   Genes: WP_014354169.1

84. Glutamine-fructose-6-phosphate transaminase, EC 2.6.1.16
   D-Fructose 6-phosphate + L-Glutamine → D-Glucosamine 6-phosphate + L-Glutamate  (cytosol)
   Genes: WP_014353812.1

85. Phosphoglucosamine mutase, EC 5.4.2.10
   D-Glucosamine 1-phosphate ⇌ D-Glucosamine 6-phosphate  (cytosol)
   Genes: WP_014354310.1

86. Glutamate racemase, EC 5.1.1.3
   D-Glutamate ⇌ L-Glutamate  (cytosol)
   Genes: WP_014354400.1

87. Myo-inositol 1-phosphatase, EC 3.1.3.25
   H2O + 1D-myo-Inositol 1-phosphate → Myo-Inositol + Phosphate  (cytosol)
   Genes: WP_014354255.1

88. Phospholipase A (phosphatidylglycerol)
   H2O + 0.02 Phosphatidylglycerol (Ecoli) → H+ + 0.36 Hexadecanoate (n-C16:0) + 0.07 Hexadecenoate (n-C16:1) + 0.5 Octadecenoate (n-C18:1) + 0.02 Tetradecanoate (n-C14:0) + 0.05 Tetradecenoate (n-C14:1) + 0.02 Acyl-glycerophosphoglycerol (E.coli)  (cytosol)

89. Lysophospholipase L (acyl-glycerophosphoglycerol)
   H2O + 0.02 Acyl-glycerophosphoglycerol (E.coli) → Glycerophosphoglycerol + H+ + 0.36 Hexadecanoate (n-C16:0) + 0.07 Hexadecenoate (n-C16:1) + 0.5 Octadecenoate (n-C18:1) + 0.02 Tetradecanoate (n-C14:0) + 0.05 Tetradecenoate (n-C14:1)  (cytosol)

90. Undecaprenyl-diphosphatase
   H2O + Undecaprenyl diphosphate → H+ + Phosphate + Undecaprenyl phosphate  (cytosol)
   Genes: WP_050812766.1 or WP_081469464.1

91. Undecaprenyl phosphate transport (external to cytoplasm)
   Undecaprenyl phosphate [extracellular space] → Undecaprenyl phosphate [cytosol]

Subsystem: Cell Envelope Biosynthesis